Biotin metabolism in Sinorhizobium meliloti GR4
Subsystem of Path2Models BMID000000142118, a genome-scale metabolic model of Sinorhizobium meliloti GR4. It holds 10 reactions and 19 genes.
The model assigns no subsystems; reactions are grouped by the KEGG pathway of their KEGG reaction, so a group may be only a fragment of its pathway. Arrows are two-way because the pipeline did not curate directions.

- H(+) + AMP + Holo-[carboxylase] ⇌ biotinyl-5'-AMP + Apo-[carboxylase] in the intracellular. Biotinyl-5'-AMP:apo-[carboxylase] ligase (AMP-forming) (EC 6.3.4.10, 6.3.4.11, 6.3.4.15, 6.3.4.9), encoded by C770_GR4Chr1296. KEGG R05145.
- H(+) + ATP + biotin ⇌ diphosphate(3-) + biotinyl-5'-AMP in the intracellular. biotin:CoA ligase (AMP-forming) (EC 6.2.1.11, 6.3.4.10, 6.3.4.11, 6.3.4.15, 6.3.4.9), encoded by C770_GR4Chr1296. KEGG R01074.
- H(+) + NADPH + 3-Ketoglutaryl-[acp] methyl ester ⇌ NADP(+) + 3-Hydroxyglutaryl-[acp] methyl ester in the intracellular. 3-hydroxyglutaryl-[acp]-methyl-ester:NADP+ oxidoreductase (EC 1.1.1.100), encoded by C770_GR4Chr0371 or C770_GR4Chr1152 or C770_GR4Chr3150 or C770_RS22620 or C770_RS22870 or C770_RS23435 or C770_RS23725 or C770_RS28835 or C770_RS31350. KEGG R10116.
- H2O + Enoylglutaryl-[acp] methyl ester ⇌ 3-Hydroxyglutaryl-[acp] methyl ester in the intracellular. 3-hydroxyglutaryl-[acp]-methyl-ester hydro-lyase (EC 4.2.1.59), encoded by C770_GR4Chr1522 or C770_GR4Chr1995. KEGG R10117.
- H(+) + NADPH + Enoylglutaryl-[acp] methyl ester ⇌ NADP(+) + Glutaryl-[acp] methyl ester in the intracellular. glutaryl-[acp]-methyl-ester:NADP+ oxidoreductase (EC 1.3.1.10), encoded by C770_GR4Chr0254 or C770_GR4Chr0897 or C770_RS24405. KEGG R10118.
- CO(2) + holo-[acyl-carrier protein] + 3-Ketopimeloyl-[acp] methyl ester ⇌ carboxyacetyl-[acyl-carrier protein] + Glutaryl-[acp] methyl ester in the intracellular. glutaryl-[acp]-methyl-ester:malonyl-[acyl-carrier protein] C-acyltransferase (decarboxylating) (EC 2.3.1.179, 2.3.1.41), encoded by C770_GR4Chr0255 or C770_GR4Chr1154 or C770_GR4Chr1993 or C770_GR4Chr1994. KEGG R10119.
- CO(2) + holo-[acyl-carrier protein] + 3-Ketoglutaryl-[acp] methyl ester ⇌ carboxyacetyl-[acyl-carrier protein] + Malonyl-[acp] methyl ester in the intracellular. malonyl-[acyl-carrier protein]-methyl-ester:malonyl-[acyl-carrier protein] C-acyltransferase (EC 2.3.1.179, 2.3.1.41), encoded by C770_GR4Chr0255 or C770_GR4Chr1154 or C770_GR4Chr1993 or C770_GR4Chr1994. KEGG R10115.
- H(+) + NADPH + 3-Ketopimeloyl-[acp] methyl ester ⇌ NADP(+) + 3-Hydroxypimeloyl-[acp] methyl ester in the intracellular. 3-hydroxypimeloyl-[acp]-methyl-ester:NADP+ oxidoreductase (EC 1.1.1.100), encoded by C770_GR4Chr0371 or C770_GR4Chr1152 or C770_GR4Chr3150 or C770_RS22620 or C770_RS22870 or C770_RS23435 or C770_RS23725 or C770_RS28835 or C770_RS31350. KEGG R10120.
- H2O + Enoylpimeloyl-[acp] methyl ester ⇌ 3-Hydroxypimeloyl-[acp] methyl ester in the intracellular. 3-hydroxypimeloyl-[acp]-methyl-ester hydro-lyase (EC 4.2.1.59), encoded by C770_GR4Chr1522 or C770_GR4Chr1995. KEGG R10121.
- H(+) + NADPH + Enoylpimeloyl-[acp] methyl ester ⇌ Pimelyl-[acyl-carrier protein] methyl ester + NADP(+) in the intracellular. pimelyl-[acyl-carrier protein]-methyl-ester:NADP+ oxidoreductase (EC 1.3.1.10), encoded by C770_GR4Chr0254 or C770_GR4Chr0897 or C770_RS24405. KEGG R10122.